GCA_000026225.1 (dienerlab/2026_strain_course): acrylate degradation II
Organism: an organism or community that the file does not name
5 reactions and 7 genes.

reaction | equation | compartment | EC | gene rule | PMID
Propanoate:CoA ligase (AMP-forming) | ATP + CoA + Propionate -> PPi + H+ + AMP + Propionyl-CoA | cytosol | 6.2.1.17 | CU928158_2_2525 or CU928158_2_4065 | -
ATP:propanoate adenylyltransferase | ATP + Propionate -> PPi + Propionyladenylate | cytosol | 6.2.1.17 | CU928158_2_2525 or CU928158_2_4065 | -
Propionyladenylate:CoA propionyltransferase | CoA + Propionyladenylate -> H+ + AMP + Propionyl-CoA | cytosol | 6.2.1.17 | CU928158_2_2525 or CU928158_2_4065 | -
3-Hydroxypropionyl-CoA hydro-lyase | 3-Hydroxypropanoyl-CoA <-> H2O + Acrylyl-CoA | cytosol | 4.2.1.17 | CU928158_2_1508 or CU928158_2_1509 or CU928158_2_3448 or CU928158_2_760 | -
propanoyl-CoA:NADP+ 2-oxidoreductase | NADPH + Acrylyl-CoA -> NADP + Propionyl-CoA | cytosol | 1.3.1.84 | CU928158_2_3072 | -

Genes: CU928158_2_3072, CU928158_2_2525, CU928158_2_4065, CU928158_2_1508, CU928158_2_1509, CU928158_2_3448, CU928158_2_760